One subsystem of The Consensus Genome-Scale Metabolic Model of Yeast (hongzhonglu/digital_cell_course), a genome-scale metabolic model of Saccharomyces cerevisiae S288C: 11 reactions and 10 genes.

1. hydroxymethylglutaryl CoA synthase, EC 2.3.3.10
   acetoacetyl-CoA + acetyl-CoA + H2O → 3-hydroxy-3-methylglutaryl-CoA + CoA + H+  (cytoplasm)
   Genes: ERG13 [YML126C]
   Note: alternative MetaNetX ID MNXR100660 (PR #220)

2. hydroxymethylglutaryl CoA reductase, EC 1.1.1.34
   3-hydroxy-3-methylglutaryl-CoA + 2 H+ + 2 NADPH → (R)-mevalonate + CoA + 2 NADP(+)  (cytoplasm)
   Genes: HMG2 [YLR450W] or HMG1 [YML075C]
   Note: alternative MetaNetX ID MNXR100659 (PR #220)

3. mevalonate kinase (ctp), EC 2.7.1.36
   (R)-mevalonate + CTP → (R)-5-phosphomevalonic acid + CDP + H+  (cytoplasm)
   Genes: ERG12 [YMR208W]

4. phosphomevalonate kinase, EC 2.7.4.2
   (R)-5-phosphomevalonic acid + ATP → (R)-5-diphosphomevalonic acid + ADP  (cytoplasm)
   Genes: ERG8 [YMR220W]

5. mevalonate pyrophoshate decarboxylase, EC 4.1.1.33
   (R)-5-diphosphomevalonic acid + ATP → ADP + CO2 + isopentenyl diphosphate + phosphate  (cytoplasm)
   Genes: MVD1 [YNR043W]

6. dimethylallyltranstransferase, EC 2.5.1.1, 2.5.1.10
   isopentenyl diphosphate + prenyl diphosphate(3-) → diphosphate + geranyl diphosphate  (cytoplasm)
   Genes: ERG20 [YJL167W]

7. geranyltranstransferase, EC 2.5.1.1, 2.5.1.10
   geranyl diphosphate + isopentenyl diphosphate → farnesyl diphosphate + diphosphate  (cytoplasm)
   Genes: ERG20 [YJL167W]

8. farnesyltranstransferase, EC 2.5.1.-, 2.5.1.1, 2.5.1.10, 2.5.1.29
   farnesyl diphosphate + isopentenyl diphosphate → geranylgeranyl diphosphate + diphosphate  (cytoplasm)
   Genes: BTS1 [YPL069C]
   Evidence: PMID 7665600

9. isopentenyl-diphosphate D-isomerase, EC 5.3.3.2
   isopentenyl diphosphate ⇌ prenyl diphosphate(3-)  (cytoplasm)
   Genes: IDI1 [YPL117C]

10. hydroxymethylglutaryl CoA synthase, EC 2.3.3.10
   acetoacetyl-CoA + acetyl-CoA + H2O → 3-hydroxy-3-methylglutaryl-CoA + CoA + H+  (mitochondrion)
   Genes: ERG13 [YML126C]

11. trans-pentaprenyltranstransferase, EC 2.5.1.-
   isopentenyl diphosphate + pentaprenyl diphosphate → diphosphate + hexaprenyl diphosphate  (mitochondrion)
   Genes: COQ1 [YBR003W]
   Evidence: PMID 2198286

Subsystem: Terpenoid backbone biosynthesis